KBase model GCF_000412695.1: Glutathione metabolism
Organism: Metapseudomonas resinovorans NBRC 106553
6 reactions and 9 genes.
The model file names no subsystems; reactions are grouped by the subsystem or pathway that their identifiers have in BiGG, VMH, KEGG or MetaCyc, so a group may be only a fragment of its pathway.

1. gamma-L-Glutamyl-L-cysteine:glycine ligase (ADP-forming), EC 6.3.2.3
   ATP + Glycine + gamma-Glutamylcysteine → ADP + Phosphate + GSH + H+  (cytosol)
   Genes: PCA10_RS01675

2. Glutathione:hydrogen-peroxide oxidoreductase, EC 1.11.1.9
   H2O2 + 2 GSH → 2 H2O + Oxidized glutathione  (cytosol)
   Genes: PCA10_RS09070

3. glutathione:NADP+ oxidoreductase, EC 1.6.4.2, 1.8.1.7
   NADP + 2 GSH ⇌ NADPH + H+ + Oxidized glutathione  (cytosol)
   Genes: PCA10_RS12845

4. glutathione gamma-glutamylaminopeptidase, EC 2.3.2.2, 3.4.19.13
   H2O + GSH ⇌ L-Glutamate + Cys-Gly  (cytosol)
   Genes: PCA10_RS19160 and PCA10_RS01270

5. L-Glutamate:L-cysteine gamma-ligase (ADP-forming), EC 6.3.2.2
   ATP + L-Glutamate + L-Cysteine → ADP + Phosphate + H+ + gamma-Glutamylcysteine  (cytosol)
   Genes: PCA10_RS27045

6. L-cysteinylglycine dipeptidase, EC 3.4.11.1, 3.4.11.2, 3.4.11.23
   H2O + Cys-Gly ⇌ Glycine + L-Cysteine  (cytosol)
   Genes: PCA10_RS22535 or PCA10_RS05555 or PCA10_RS10130

Genes: PCA10_RS01675, PCA10_RS27045, PCA10_RS22535, PCA10_RS05555, PCA10_RS10130, PCA10_RS09070, PCA10_RS19160, PCA10_RS01270, PCA10_RS12845